Glyoxylate Metabolism in Achromobacter xylosoxidans
Subsystem of Achromobacter xylosoxidans GCA_900009125.1 (cristalzucsd/Achromobacter_xylosoxidans), a genome-scale metabolic model of Achromobacter xylosoxidans. It holds 5 reactions and 5 genes.
The model file names no subsystems; reactions are grouped by the subsystem or pathway that their identifiers have in BiGG, VMH, KEGG or MetaCyc, so a group may be only a fragment of its pathway.

1. Dehydroglycine Hydratase
   H+ + Dehydroglycine + H2O -> Glyoxylate + Ammonium  (cytoplasm)
   Genes: G_CUR71830__46__1 [CUR71830.1]

2. Glycolate dehydrogenase (NAD), EC 1.1.1.79, 1.1.1.26, 1.1.1.29
   H+ + Glyoxylate + Nicotinamide adenine dinucleotide - reduced -> Glycolate + Nicotinamide adenine dinucleotide  (cytoplasm)
   Genes: G_CUR77082__46__1 [CUR77082.1] or G_CUR71844__46__1 [CUR71844.1]

3. Glycolate dehydrogenase (NADP), EC 1.1.1.79
   H+ + Glyoxylate + Nicotinamide adenine dinucleotide phosphate - reduced -> Glycolate + Nicotinamide adenine dinucleotide phosphate  (cytoplasm)
   Genes: G_CUR77082__46__1 [CUR77082.1] or G_CUR71844__46__1 [CUR71844.1]

4. Glyoxalate carboligase, EC 4.1.1.47
   H+ + 2 Glyoxylate -> 2-Hydroxy-3-oxopropanoate + CO2  (cytoplasm)
   Genes: G_CUR72554__46__1 [CUR72554.1]

5. Glycerate kinase, EC 2.7.1.31
   ATP + (R)-Glycerate -> H+ + 3-Phospho-D-glycerate + ADP  (cytoplasm)
   Genes: G_CUR71748__46__1 [CUR71748.1]